beta-alanine biosynthesis II in Acinetobacter baylyi ADP1
Subsystem of Published model iAbaylyiV4, a genome-scale metabolic model of Acinetobacter baylyi ADP1. It holds 1 reaction and 1 gene.
The model file names no subsystems; reactions are grouped by the subsystem or pathway that their identifiers have in BiGG, VMH, KEGG or MetaCyc, so a group may be only a fragment of its pathway.

1. propionate--coa ligase (PROPIONATE--COA-LIGASE-RXN)
   atp + CoA + propionate => amp + pyrophosphate + propionyl-coa  (cytosol)
   Genes: acs